A KEGG organism pathway
Organism: Thalassospira lucentensis (Prokaryotes > Bacteria > Alphaproteobacteria > Thalassospira) (part 1 of 3)
Genes are placed on KEGG's reference pathway by orthology. The organism may not use every step.

## Reaction sequence 1
(1) Pyruvate <=> (S)-2-Acetolactate. (S)-2-Acetolactate + CO2 <=> 2 Pyruvate (R00226, EC 2.2.1.6). Catalysed by acetolactate synthase I/II/III large subunit: R1T41_02660, R1T41_07145, R1T41_20085; acetolactate synthase I/III small subunit: ilvN (R1T41_02665).
(2) (S)-2-Acetolactate <=> 3-Hydroxy-3-methyl-2-oxobutanoic acid (R05071, EC 1.1.1.86). Catalysed by ketol-acid reductoisomerase: ilvC (R1T41_02670).
(3) 3-Hydroxy-3-methyl-2-oxobutanoic acid <=> (R)-2,3-Dihydroxy-3-methylbutanoate. (R)-2,3-Dihydroxy-3-methylbutanoate + NADP+ <=> 3-Hydroxy-3-methyl-2-oxobutanoic acid + NADPH + H+ (R04440, EC 1.1.1.86). Catalysed by ketol-acid reductoisomerase: ilvC.
* Alternative to steps 2-3: (S)-2-Acetolactate => (R)-2,3-Dihydroxy-3-methylbutanoate. (R)-2,3-Dihydroxy-3-methylbutanoate + NADP+ <=> (S)-2-Acetolactate + NADPH + H+ (R04439, EC 1.1.1.86). Catalysed by ketol-acid reductoisomerase: ilvC.
(4) (R)-2,3-Dihydroxy-3-methylbutanoate <=> 3-Methyl-2-oxobutanoic acid. (R)-2,3-Dihydroxy-3-methylbutanoate <=> 3-Methyl-2-oxobutanoic acid + H2O (R04441, EC 4.2.1.9). Catalysed by dihydroxy-acid dehydratase: R1T41_01265, ilvD (R1T41_15780).
(5) 3-Methyl-2-oxobutanoic acid <=> L-Valine. L-Valine + 2-Oxoglutarate <=> 3-Methyl-2-oxobutanoic acid + L-Glutamate (R01214, EC 2.6.1.42). Catalysed by branched-chain amino acid aminotransferase: R1T41_04130, R1T41_13220.
(6) New starting compound: 2-Oxobutanoate <=> (S)-2-Aceto-2-hydroxybutanoate. Pyruvate + 2-Oxobutanoate <=> (S)-2-Aceto-2-hydroxybutanoate + CO2 (R08648, EC 2.2.1.6). Catalysed by acetolactate synthase I/II/III large subunit: R1T41_02660, R1T41_07145, R1T41_20085; acetolactate synthase I/III small subunit: ilvN.
(7) (S)-2-Aceto-2-hydroxybutanoate <=> (R)-3-Hydroxy-3-methyl-2-oxopentanoate (R05069, EC 1.1.1.86). Catalysed by ketol-acid reductoisomerase: ilvC.
(8) (R)-3-Hydroxy-3-methyl-2-oxopentanoate <=> (R)-2,3-Dihydroxy-3-methylpentanoate. (R)-2,3-Dihydroxy-3-methylpentanoate + NADP+ <=> (R)-3-Hydroxy-3-methyl-2-oxopentanoate + NADPH + H+ (R05068, EC 1.1.1.86). Catalysed by ketol-acid reductoisomerase: ilvC.
(9) (R)-2,3-Dihydroxy-3-methylpentanoate <=> (S)-3-Methyl-2-oxopentanoic acid. (R)-2,3-Dihydroxy-3-methylpentanoate <=> (S)-3-Methyl-2-oxopentanoic acid + H2O (R05070, EC 4.2.1.9). Catalysed by dihydroxy-acid dehydratase: R1T41_01265, ilvD.
(10) (S)-3-Methyl-2-oxopentanoic acid <=> L-Isoleucine. L-Isoleucine + 2-Oxoglutarate <=> (S)-3-Methyl-2-oxopentanoic acid + L-Glutamate (R02199, EC 2.6.1.42). Catalysed by branched-chain amino acid aminotransferase: R1T41_04130, R1T41_13220.

## Reaction sequence 2
(1) 5-Phospho-alpha-D-ribose 1-diphosphate <=> 1-(5-Phospho-D-ribosyl)-ATP. 1-(5-Phospho-D-ribosyl)-ATP + Diphosphate <=> ATP + 5-Phospho-alpha-D-ribose 1-diphosphate (R01071, EC 2.4.2.17). Catalysed by ATP phosphoribosyltransferase: hisG (R1T41_02775); ATP phosphoribosyltransferase regulatory subunit: R1T41_17075.
(2) 1-(5-Phospho-D-ribosyl)-ATP <=> Phosphoribosyl-AMP. 1-(5-Phospho-D-ribosyl)-ATP + H2O <=> Phosphoribosyl-AMP + Diphosphate (R04035, EC 3.6.1.31). Catalysed by phosphoribosyl-ATP pyrophosphohydrolase: R1T41_07855.
(3) Phosphoribosyl-AMP <=> 5-(5-Phospho-D-ribosylaminoformimino)-1-(5-phosphoribosyl)-imidazole-4-carboxamide. Phosphoribosyl-AMP + H2O <=> 5-(5-Phospho-D-ribosylaminoformimino)-1-(5-phosphoribosyl)-imidazole-4-carboxamide (R04037, EC 3.5.4.19). Catalysed by phosphoribosyl-AMP cyclohydrolase: hisI (R1T41_16750).
(4) 5-(5-Phospho-D-ribosylaminoformimino)-1-(5-phosphoribosyl)-imidazole-4-carboxamide <=> N-(5'-Phospho-D-1'-ribulosylformimino)-5-amino-1-(5''-phospho-D-ribosyl)-4-imidazolecarboxamide (R04640, EC 5.3.1.16). Catalysed by phosphoribosylformimino-5-aminoimidazole carboxamide ribotide isomerase: hisA (R1T41_07865).
(5) N-(5'-Phospho-D-1'-ribulosylformimino)-5-amino-1-(5''-phospho-D-ribosyl)-4-imidazolecarboxamide <=> D-erythro-1-(Imidazol-4-yl)glycerol 3-phosphate. N-(5'-Phospho-D-1'-ribulosylformimino)-5-amino-1-(5''-phospho-D-ribosyl)-4-imidazolecarboxamide + L-Glutamine <=> D-erythro-1-(Imidazol-4-yl)glycerol 3-phosphate + 1-(5'-Phosphoribosyl)-5-amino-4-imidazolecarboxamide + L-Glutamate (R04558, EC 4.3.2.10). Catalysed by imidazole glycerol-phosphate synthase subunit HisF: hisF (R1T41_07860); imidazole glycerol-phosphate synthase subunit HisH: hisH (R1T41_07875).
(6) D-erythro-1-(Imidazol-4-yl)glycerol 3-phosphate <=> 3-(Imidazol-4-yl)-2-oxopropyl phosphate. D-erythro-1-(Imidazol-4-yl)glycerol 3-phosphate <=> 3-(Imidazol-4-yl)-2-oxopropyl phosphate + H2O (R03457, EC 4.2.1.19). Catalysed by imidazoleglycerol-phosphate dehydratase: hisB (R1T41_07885).
(7) 3-(Imidazol-4-yl)-2-oxopropyl phosphate <=> L-Histidinol phosphate. L-Histidinol phosphate + 2-Oxoglutarate <=> 3-(Imidazol-4-yl)-2-oxopropyl phosphate + L-Glutamate (R03243, EC 2.6.1.9). Catalysed by histidinol-phosphate aminotransferase: hisC (R1T41_05305).
(8) L-Histidinol phosphate <=> L-Histidinol. L-Histidinol phosphate + H2O <=> L-Histidinol + Orthophosphate (R03013, EC 3.1.3.15). Catalysed by histidinol-phosphatase: hisN (R1T41_06110).
(9) L-Histidinol <=> L-Histidinal. L-Histidinol + NAD+ <=> L-Histidinal + NADH + H+ (R03012, EC 1.1.1.23). Catalysed by histidinol dehydrogenase: hisD (R1T41_02770).
(10) L-Histidinal <=> L-Histidine. L-Histidinal + H2O + NAD+ <=> L-Histidine + NADH + H+ (R01163, EC 1.1.1.23). Catalysed by histidinol dehydrogenase: hisD.

## Reaction sequence 3
(1) Phosphoenolpyruvate + D-Erythrose 4-phosphate <=> 2-Dehydro-3-deoxy-D-arabino-heptonate 7-phosphate. Phosphoenolpyruvate + D-Erythrose 4-phosphate + H2O <=> 2-Dehydro-3-deoxy-D-arabino-heptonate 7-phosphate + Orthophosphate (R01826, EC 2.5.1.54). Catalysed by 3-deoxy-7-phosphoheptulonate synthase: R1T41_12030.
(2) 2-Dehydro-3-deoxy-D-arabino-heptonate 7-phosphate <=> 3-Dehydroquinate. 2-Dehydro-3-deoxy-D-arabino-heptonate 7-phosphate <=> 3-Dehydroquinate + Orthophosphate (R03083, EC 4.2.3.4). Catalysed by 3-dehydroquinate synthase: aroB (R1T41_10490).
(3) 3-Dehydroquinate <=> 3-Dehydroshikimate. 3-Dehydroquinate <=> 3-Dehydroshikimate + H2O (R03084, EC 4.2.1.10). Catalysed by 3-dehydroquinate dehydratase II: R1T41_08990, aroQ (R1T41_20915).
(4) 3-Dehydroshikimate <=> Shikimate. Shikimate + NADP+ <=> 3-Dehydroshikimate + NADPH + H+ (R02413, EC 1.1.1.25). Catalysed by shikimate dehydrogenase: R1T41_07675.
(5) Shikimate <=> Shikimate 3-phosphate. ATP + Shikimate <=> ADP + Shikimate 3-phosphate (R02412, EC 2.7.1.71). Catalysed by shikimate kinase: R1T41_10485.
(6) Shikimate 3-phosphate <=> 5-O-(1-Carboxyvinyl)-3-phosphoshikimate. Phosphoenolpyruvate + Shikimate 3-phosphate <=> Orthophosphate + 5-O-(1-Carboxyvinyl)-3-phosphoshikimate (R03460, EC 2.5.1.19). Catalysed by 3-phosphoshikimate 1-carboxyvinyltransferase: aroA (R1T41_08505).
(7) 5-O-(1-Carboxyvinyl)-3-phosphoshikimate <=> Chorismate. 5-O-(1-Carboxyvinyl)-3-phosphoshikimate <=> Chorismate + Orthophosphate (R01714, EC 4.2.3.5). Catalysed by chorismate synthase: aroC (R1T41_15270).

## Reaction sequence 4
(1) Chorismate <=> Anthranilate. Chorismate + Ammonia <=> Anthranilate + Pyruvate + H2O (R00985, EC 4.1.3.27). Catalysed by anthranilate synthase component I: trpE (R1T41_18920); anthranilate synthase component II: R1T41_18930; anthranilate synthase: R1T41_09170. Alternatively: Chorismate + L-Glutamine <=> Anthranilate + Pyruvate + L-Glutamate (R00986, EC 4.1.3.27). Catalysed by anthranilate synthase component I: trpE; anthranilate synthase component II: R1T41_18930; anthranilate synthase: R1T41_09170.
(2) Anthranilate <=> N-(5-Phospho-D-ribosyl)anthranilate. N-(5-Phospho-D-ribosyl)anthranilate + Diphosphate <=> Anthranilate + 5-Phospho-alpha-D-ribose 1-diphosphate (R01073, EC 2.4.2.18). Catalysed by anthranilate phosphoribosyltransferase: trpD (R1T41_18935).
(3) N-(5-Phospho-D-ribosyl)anthranilate <=> 1-(2-Carboxyphenylamino)-1-deoxy-D-ribulose 5-phosphate (R03509, EC 5.3.1.24). Catalysed by phosphoribosylanthranilate isomerase: R1T41_09180.
(4) 1-(2-Carboxyphenylamino)-1-deoxy-D-ribulose 5-phosphate <=> Indoleglycerol phosphate. 1-(2-Carboxyphenylamino)-1-deoxy-D-ribulose 5-phosphate <=> Indoleglycerol phosphate + CO2 + H2O (R03508, EC 4.1.1.48). Catalysed by indole-3-glycerol phosphate synthase: trpC (R1T41_18940).
(5) Indoleglycerol phosphate <=> L-Tryptophan. L-Serine + Indoleglycerol phosphate <=> L-Tryptophan + D-Glyceraldehyde 3-phosphate + H2O (R02722, EC 4.2.1.20). Catalysed by tryptophan synthase alpha chain: trpA (R1T41_07185); tryptophan synthase beta chain: trpB (R1T41_07180).

## Reaction sequence 5
(1) L-Aspartate <=> 4-Phospho-L-aspartate. ATP + L-Aspartate <=> ADP + 4-Phospho-L-aspartate (R00480, EC 2.7.2.4). Catalysed by aspartate kinase: R1T41_02325, R1T41_18390.
(2) 4-Phospho-L-aspartate <=> L-Aspartate 4-semialdehyde. L-Aspartate 4-semialdehyde + Orthophosphate + NADP+ <=> 4-Phospho-L-aspartate + NADPH + H+ (R02291, EC 1.2.1.11). Catalysed by aspartate-semialdehyde dehydrogenase: R1T41_09235, R1T41_10035.
(3) L-Aspartate 4-semialdehyde <=> L-Homoserine. L-Homoserine + NAD+ <=> L-Aspartate 4-semialdehyde + NADH + H+ (R01773, EC 1.1.1.3). Catalysed by homoserine dehydrogenase: R1T41_16505, R1T41_16770. Alternatively: L-Homoserine + NADP+ <=> L-Aspartate 4-semialdehyde + NADPH + H+ (R01775, EC 1.1.1.3). Catalysed by homoserine dehydrogenase: R1T41_16505, R1T41_16770.
(4) L-Homoserine <=> O-Phospho-L-homoserine. ATP + L-Homoserine <=> ADP + O-Phospho-L-homoserine (R01771, EC 2.7.1.39). Catalysed by homoserine kinase type II: R1T41_05115.
(5) O-Phospho-L-homoserine <=> L-Threonine. O-Phospho-L-homoserine + H2O <=> L-Threonine + Orthophosphate (R01466, EC 4.2.3.1). Catalysed by threonine synthase: thrC (R1T41_05000).

## Reaction sequence 6
(1) 3-Methyl-2-oxobutanoic acid + Acetyl-CoA <=> alpha-Isopropylmalate. alpha-Isopropylmalate + CoA <=> Acetyl-CoA + 3-Methyl-2-oxobutanoic acid + H2O (R01213, EC 2.3.3.13). Catalysed by 2-isopropylmalate synthase: cimA (R1T41_12090), R1T41_14015.
(2) alpha-Isopropylmalate <=> (2R,3S)-3-Isopropylmalate. alpha-Isopropylmalate <=> 2-Isopropylmaleate + H2O (R03968, EC 4.2.1.33). Catalysed by 3-isopropylmalate/(R)-2-methylmalate dehydratase large subunit: leuC (R1T41_10075); 3-isopropylmalate/(R)-2-methylmalate dehydratase small subunit: leuD (R1T41_10065). Then: (2R,3S)-3-Isopropylmalate <=> 2-Isopropylmaleate + H2O (R04001, EC 4.2.1.33). Catalysed by 3-isopropylmalate/(R)-2-methylmalate dehydratase large subunit: leuC; 3-isopropylmalate/(R)-2-methylmalate dehydratase small subunit: leuD.
(3) (2R,3S)-3-Isopropylmalate => 4-Methyl-2-oxopentanoate. (2R,3S)-3-Isopropylmalate + NAD+ <=> (2S)-2-Isopropyl-3-oxosuccinate + NADH + H+ (R04426, EC 1.1.1.85). Catalysed by 3-isopropylmalate dehydrogenase: R1T41_01845, leuB (R1T41_10060). Then: 4-Methyl-2-oxopentanoate + CO2 <=> (2S)-2-Isopropyl-3-oxosuccinate (R01652). Non-enzymatic.

## Reaction sequence 7
(1) D-Glucose 1-phosphate <=> dTDP-glucose. dTTP + D-Glucose 1-phosphate <=> Diphosphate + dTDP-glucose (R02328, EC 2.7.7.24). Catalysed by glucose-1-phosphate thymidylyltransferase: rfbA (R1T41_21415).
(2) dTDP-glucose <=> dTDP-4-oxo-6-deoxy-D-glucose. dTDP-glucose <=> dTDP-4-oxo-6-deoxy-D-glucose + H2O (R06513, EC 4.2.1.46). Catalysed by dTDP-glucose 4,6-dehydratase: rfbB (R1T41_16855), rfbB (R1T41_21425).
(3) dTDP-4-oxo-6-deoxy-D-glucose <=> dTDP-4-dehydro-beta-L-rhamnose (R06514, EC 5.1.3.13). Catalysed by dTDP-4-dehydrorhamnose 3,5-epimerase: rfbC (R1T41_17190), rfbC (R1T41_21410).
(4) dTDP-4-dehydro-beta-L-rhamnose <=> dTDP-L-rhamnose. dTDP-L-rhamnose + NADP+ <=> dTDP-4-dehydro-beta-L-rhamnose + NADPH + H+ (R02777, EC 1.1.1.133). Catalysed by dTDP-4-dehydrorhamnose reductase: rfbD (R1T41_21420).

## Reaction sequence 8 (genes listed for only part of it)
(1) L-Glutamate <=> L-Glutamyl-tRNA(Glu). tRNA(Glu) + L-Glutamate + ATP <=> L-Glutamyl-tRNA(Glu) + Diphosphate + AMP (R05578, EC 6.1.1.17). Catalysed by glutamyl-tRNA synthetase: gltX (R1T41_12045), gltX (R1T41_18960).
(2) L-Glutamyl-tRNA(Glu) <=> (S)-4-Amino-5-oxopentanoate. L-Glutamyl-tRNA(Glu) + NADPH + H+ <=> (S)-4-Amino-5-oxopentanoate + tRNA(Glu) + NADP+ (R04109, EC 1.2.1.70). Catalysed by glutamyl-tRNA reductase: hemA (R1T41_02295).
(3) (S)-4-Amino-5-oxopentanoate <=> 5-Aminolevulinate. Reaction R02272. No gene is listed for this step.
(4) 5-Aminolevulinate <=> Porphobilinogen. 2 5-Aminolevulinate <=> Porphobilinogen + 2 H2O (R00036, EC 4.2.1.24). Catalysed by porphobilinogen synthase: hemB (R1T41_18630).
(5) Porphobilinogen <=> Hydroxymethylbilane. 4 Porphobilinogen + H2O <=> Hydroxymethylbilane + 4 Ammonia (R00084, EC 2.5.1.61). Catalysed by hydroxymethylbilane synthase: hemC (R1T41_06690).
(6) Hydroxymethylbilane <=> Uroporphyrinogen III. Hydroxymethylbilane <=> Uroporphyrinogen III + H2O (R03165, EC 4.2.1.75). Catalysed by uroporphyrinogen-III synthase: R1T41_06695.
(7) Uroporphyrinogen III <=> Coproporphyrinogen III. Uroporphyrinogen III <=> Coproporphyrinogen III + 4 CO2 (R03197, EC 4.1.1.37). Catalysed by uroporphyrinogen decarboxylase: hemE (R1T41_07690).
(8) Coproporphyrinogen III <=> Protoporphyrinogen IX. Coproporphyrinogen III + Oxygen <=> Protoporphyrinogen IX + 2 CO2 + 2 H2O (R03220, EC 1.3.3.3). Catalysed by coproporphyrinogen III oxidase: hemF (R1T41_04140). Alternatively: Coproporphyrinogen III + 2 S-Adenosyl-L-methionine <=> Protoporphyrinogen IX + 2 CO2 + 2 L-Methionine + 2 5'-Deoxyadenosine (R06895, EC 1.3.98.3). Catalysed by oxygen-independent coproporphyrinogen III oxidase: hemN (R1T41_15470).
(9) Protoporphyrinogen IX => Protoporphyrin. Protoporphyrinogen IX + 3 Acceptor <=> Protoporphyrin + 3 Reduced acceptor (R12605, EC 1.3.99.-). Catalysed by protoporphyrinogen IX oxidase: hemJ (R1T41_07700).
(10) Protoporphyrin <=> Heme. Protoporphyrin + Fe2+ <=> Heme + 2 H+ (R00310, EC 4.98.1.1). Catalysed by protoporphyrin/coproporphyrin ferrochelatase: hemH (R1T41_07695).

## Reaction sequence 9 (genes listed for only part of it)
(1) GTP <=> 2,5-Diamino-6-(5-phospho-D-ribosylamino)pyrimidin-4(3H)-one. GTP + 4 H2O <=> Formate + 2,5-Diamino-6-(5-phospho-D-ribosylamino)pyrimidin-4(3H)-one + 2 Orthophosphate (R00425, EC 3.5.4.25). Catalysed by GTP cyclohydrolase II: ribA (R1T41_07495); 3,4-dihydroxy 2-butanone 4-phosphate synthase / GTP cyclohydrolase II: ribB (R1T41_18535).
(2) 2,5-Diamino-6-(5-phospho-D-ribosylamino)pyrimidin-4(3H)-one <=> 5-Amino-6-(5'-phosphoribosylamino)uracil. 2,5-Diamino-6-(5-phospho-D-ribosylamino)pyrimidin-4(3H)-one + H2O <=> 5-Amino-6-(5'-phosphoribosylamino)uracil + Ammonia (R03459, EC 3.5.4.26). Catalysed by diaminohydroxyphosphoribosylaminopyrimidine deaminase / 5-amino-6-(5-phosphoribosylamino)uracil reductase: ribD (R1T41_18545).
(3) 5-Amino-6-(5'-phosphoribosylamino)uracil <=> 5-Amino-6-(5'-phospho-D-ribitylamino)uracil. 5-Amino-6-(5'-phospho-D-ribitylamino)uracil + NADP+ <=> 5-Amino-6-(5'-phosphoribosylamino)uracil + NADPH + H+ (R03458, EC 1.1.1.193). Catalysed by diaminohydroxyphosphoribosylaminopyrimidine deaminase / 5-amino-6-(5-phosphoribosylamino)uracil reductase: ribD.
(4) 5-Amino-6-(5'-phospho-D-ribitylamino)uracil <=> 5-Amino-6-(1-D-ribitylamino)uracil. Reaction R07280. No gene is listed for this step.
(5) New starting compound: D-Ribulose 5-phosphate <=> L-3,4-Dihydroxybutan-2-one 4-phosphate. D-Ribulose 5-phosphate <=> L-3,4-Dihydroxybutan-2-one 4-phosphate + Formate (R07281, EC 4.1.99.12). Catalysed by 3,4-dihydroxy 2-butanone 4-phosphate synthase: ribB (R1T41_17970); 3,4-dihydroxy 2-butanone 4-phosphate synthase / GTP cyclohydrolase II: ribB.
(6) 5-Amino-6-(1-D-ribitylamino)uracil + L-3,4-Dihydroxybutan-2-one 4-phosphate <=> 6,7-Dimethyl-8-(D-ribityl)lumazine. 5-Amino-6-(1-D-ribitylamino)uracil + L-3,4-Dihydroxybutan-2-one 4-phosphate <=> 6,7-Dimethyl-8-(D-ribityl)lumazine + 2 H2O + Orthophosphate (R04457, EC 2.5.1.78). Catalysed by 6,7-dimethyl-8-ribityllumazine synthase: ribH (R1T41_18530).
(7) 6,7-Dimethyl-8-(D-ribityl)lumazine <=> Riboflavin. 2 6,7-Dimethyl-8-(D-ribityl)lumazine <=> Riboflavin + 5-Amino-6-(1-D-ribitylamino)uracil (R00066, EC 2.5.1.9). Catalysed by riboflavin synthase: R1T41_18540.
(8) Riboflavin <=> FMN. ATP + Riboflavin <=> ADP + FMN (R00549, EC 2.7.1.26). Catalysed by riboflavin kinase / FMN adenylyltransferase: R1T41_04540.
(9) FMN <=> FAD. ATP + FMN <=> Diphosphate + FAD (R00161, EC 2.7.7.2). Catalysed by riboflavin kinase / FMN adenylyltransferase: R1T41_04540.

## Reaction sequence 10 (genes listed for only part of it)
(1) D-Glyceraldehyde 3-phosphate + Pyruvate <=> 1-Deoxy-D-xylulose 5-phosphate. Pyruvate + D-Glyceraldehyde 3-phosphate <=> 1-Deoxy-D-xylulose 5-phosphate + CO2 (R05636, EC 2.2.1.7). Catalysed by 1-deoxy-D-xylulose-5-phosphate synthase: dxs (R1T41_15175).
(2) 1-Deoxy-D-xylulose 5-phosphate <=> 2-C-Methyl-D-erythritol 4-phosphate. 2-C-Methyl-D-erythritol 4-phosphate + NADP+ <=> 1-Deoxy-D-xylulose 5-phosphate + NADPH + H+ (R05688, EC 1.1.1.267). Catalysed by 1-deoxy-D-xylulose-5-phosphate reductoisomerase: R1T41_19020.
(3) 2-C-Methyl-D-erythritol 4-phosphate <=> 4-(Cytidine 5'-diphospho)-2-C-methyl-D-erythritol. 2-C-Methyl-D-erythritol 4-phosphate + CTP <=> 4-(Cytidine 5'-diphospho)-2-C-methyl-D-erythritol + Diphosphate (R05633, EC 2.7.7.60). Catalysed by 2-C-methyl-D-erythritol 4-phosphate cytidylyltransferase / 2-C-methyl-D-erythritol 2,4-cyclodiphosphate synthase: R1T41_18455.
(4) 4-(Cytidine 5'-diphospho)-2-C-methyl-D-erythritol <=> 2-Phospho-4-(cytidine 5'-diphospho)-2-C-methyl-D-erythritol. 4-(Cytidine 5'-diphospho)-2-C-methyl-D-erythritol + ATP <=> 2-Phospho-4-(cytidine 5'-diphospho)-2-C-methyl-D-erythritol + ADP (R05634, EC 2.7.1.148). Catalysed by 4-diphosphocytidyl-2-C-methyl-D-erythritol kinase: R1T41_04975.
(5) 2-Phospho-4-(cytidine 5'-diphospho)-2-C-methyl-D-erythritol <=> 2-C-Methyl-D-erythritol 2,4-cyclodiphosphate. 2-Phospho-4-(cytidine 5'-diphospho)-2-C-methyl-D-erythritol <=> 2-C-Methyl-D-erythritol 2,4-cyclodiphosphate + CMP (R05637, EC 4.6.1.12). Catalysed by 2-C-methyl-D-erythritol 4-phosphate cytidylyltransferase / 2-C-methyl-D-erythritol 2,4-cyclodiphosphate synthase: R1T41_18455.
(6) 2-C-Methyl-D-erythritol 2,4-cyclodiphosphate <=> 1-Hydroxy-2-methyl-2-butenyl 4-diphosphate. 2-C-Methyl-D-erythritol 2,4-cyclodiphosphate + 2 Reduced ferredoxin <=> 1-Hydroxy-2-methyl-2-butenyl 4-diphosphate + H2O + 2 Oxidized ferredoxin (R08689, EC 1.17.7.1). Catalysed by (E)-4-hydroxy-3-methylbut-2-enyl-diphosphate synthase: ispG (R1T41_02305). Alternatively: 1-Hydroxy-2-methyl-2-butenyl 4-diphosphate + H2O + Oxidized flavodoxin <=> 2-C-Methyl-D-erythritol 2,4-cyclodiphosphate + Reduced flavodoxin (R10859, EC 1.17.7.3). Catalysed by (E)-4-hydroxy-3-methylbut-2-enyl-diphosphate synthase: ispG.
(7) 1-Hydroxy-2-methyl-2-butenyl 4-diphosphate <=> Isopentenyl diphosphate. 1-Hydroxy-2-methyl-2-butenyl 4-diphosphate + 2 Reduced ferredoxin + 2 H+ <=> Isopentenyl diphosphate + 2 Oxidized ferredoxin + H2O (R05884, EC 1.17.7.4). Catalysed by 4-hydroxy-3-methylbut-2-en-1-yl diphosphate reductase: ispH (R1T41_05110).
(8) Isopentenyl diphosphate <=> Dimethylallyl diphosphate. Reaction R01123. No gene is listed for this step.

## Reaction sequence 11 (genes listed for only part of it)
(1) L-Aspartate <=> 4-Phospho-L-aspartate. Reaction R00480 (R1T41_02325, R1T41_18390), as in step 1 of reaction sequence 5.
(2) 4-Phospho-L-aspartate <=> L-Aspartate 4-semialdehyde. Reaction R02291 (R1T41_09235, R1T41_10035), as in step 2 of reaction sequence 5.
(3) L-Aspartate 4-semialdehyde <=> (2S,4S)-4-Hydroxy-2,3,4,5-tetrahydrodipicolinate. L-Aspartate 4-semialdehyde + Pyruvate <=> (2S,4S)-4-Hydroxy-2,3,4,5-tetrahydrodipicolinate + H2O (R10147, EC 4.3.3.7). Catalysed by 4-hydroxy-tetrahydrodipicolinate synthase: R1T41_01310, dapA (R1T41_18820), dapA (R1T41_20310).
(4) (2S,4S)-4-Hydroxy-2,3,4,5-tetrahydrodipicolinate <=> 2,3,4,5-Tetrahydrodipicolinate. 2,3,4,5-Tetrahydrodipicolinate + NAD+ + H2O <=> (2S,4S)-4-Hydroxy-2,3,4,5-tetrahydrodipicolinate + NADH + H+ (R04198, EC 1.17.1.8). Catalysed by 4-hydroxy-tetrahydrodipicolinate reductase: dapB (R1T41_07210). Alternatively: 2,3,4,5-Tetrahydrodipicolinate + NADP+ + H2O <=> (2S,4S)-4-Hydroxy-2,3,4,5-tetrahydrodipicolinate + NADPH + H+ (R04199, EC 1.17.1.8). Catalysed by 4-hydroxy-tetrahydrodipicolinate reductase: dapB.
(5) 2,3,4,5-Tetrahydrodipicolinate <=> LL-2,6-Diaminoheptanedioate. Reaction R07613. No gene is listed for this step.
(6) LL-2,6-Diaminoheptanedioate <=> meso-2,6-Diaminoheptanedioate (R02735, EC 5.1.1.7). Catalysed by diaminopimelate epimerase: dapF (R1T41_10165).
(7) meso-2,6-Diaminoheptanedioate <=> L-Lysine. meso-2,6-Diaminoheptanedioate <=> L-Lysine + CO2 (R00451, EC 4.1.1.20). Catalysed by diaminopimelate decarboxylase: lysA (R1T41_05250).

## Reaction sequence 12 (genes listed for only part of it)
(1) L-Glutamyl-tRNA(Glu) <=> (S)-4-Amino-5-oxopentanoate. Reaction R04109 (hemA), as in step 2 of reaction sequence 8.
(2) (S)-4-Amino-5-oxopentanoate <=> 5-Aminolevulinate. Reaction R02272. No gene is listed for this step.
(3) 5-Aminolevulinate <=> Porphobilinogen. Reaction R00036 (hemB), as in step 4 of reaction sequence 8.
(4) Porphobilinogen <=> Hydroxymethylbilane. Reaction R00084 (hemC), as in step 5 of reaction sequence 8.
(5) Hydroxymethylbilane <=> Uroporphyrinogen III. Reaction R03165 (R1T41_06695), as in step 6 of reaction sequence 8.
(6) Uroporphyrinogen III <=> Precorrin 2. 2 S-Adenosyl-L-methionine + Uroporphyrinogen III <=> 2 S-Adenosyl-L-homocysteine + Precorrin 2 (R03194, EC 2.1.1.107). Catalysed by uroporphyrin-III C-methyltransferase / precorrin-2 dehydrogenase / sirohydrochlorin ferrochelatase: R1T41_21820; uroporphyrin-III C-methyltransferase: cobA (R1T41_08415).
(7) Precorrin 2 <=> Sirohydrochlorin. Precorrin 2 + NAD+ <=> Sirohydrochlorin + NADH + H+ (R03947, EC 1.3.1.76). Catalysed by uroporphyrin-III C-methyltransferase / precorrin-2 dehydrogenase / sirohydrochlorin ferrochelatase: R1T41_21820; precorrin-2 dehydrogenase: R1T41_11940.
(8) Sirohydrochlorin <=> Siroheme. Siroheme + 2 H+ <=> Fe2+ + Sirohydrochlorin (R02864, EC 4.99.1.4). Catalysed by uroporphyrin-III C-methyltransferase / precorrin-2 dehydrogenase / sirohydrochlorin ferrochelatase: R1T41_21820.

## Reaction sequence 13 (genes listed for only part of it)
(1) Chorismate <=> 4-Hydroxybenzoate. Reaction R01302. No gene is listed for this step.
(2) 4-Hydroxybenzoate + all-trans-Polyprenyl diphosphate <=> 4-Hydroxy-3-polyprenylbenzoate. all-trans-Polyprenyl diphosphate + 4-Hydroxybenzoate <=> 4-Hydroxy-3-polyprenylbenzoate + Diphosphate (R05000, EC 2.5.1.39). Catalysed by 4-hydroxybenzoate polyprenyltransferase: ubiA (R1T41_11780).
(3) 4-Hydroxy-3-polyprenylbenzoate <=> 2-Polyprenylphenol. 2-Polyprenylphenol + CO2 <=> 4-Hydroxy-3-polyprenylbenzoate (R04985, EC 4.1.1.98). Catalysed by 4-hydroxy-3-polyprenylbenzoate decarboxylase: R1T41_11745; flavin prenyltransferase: R1T41_02145.
(4) 2-Polyprenylphenol <=> 2-Polyprenyl-6-hydroxyphenol. Reaction R08768. No gene is listed for this step.
(5) 2-Polyprenyl-6-hydroxyphenol <=> 2-Polyprenyl-6-methoxyphenol. 2-Polyprenyl-6-hydroxyphenol + S-Adenosyl-L-methionine <=> 2-Polyprenyl-6-methoxyphenol + S-Adenosyl-L-homocysteine (R08769, EC 2.1.1.222). Catalysed by 2-polyprenyl-6-hydroxyphenyl methylase / 3-demethylubiquinone-9 3-methyltransferase: ubiG (R1T41_02330).
(6) 2-Polyprenyl-6-methoxyphenol <=> 2-Methoxy-6-all-trans-polyprenyl-1,4-benzoquinol. 2-Polyprenyl-6-methoxyphenol + Oxygen <=> 2-Methoxy-6-all-trans-polyprenyl-1,4-benzoquinol + H2O (R12658, EC 1.14.13.-). Catalysed by 2-octaprenyl-6-methoxyphenol hydroxylase: R1T41_06510, R1T41_16035.
(7) 2-Methoxy-6-all-trans-polyprenyl-1,4-benzoquinol <=> 5-Methoxy-2-methyl-3-(all-trans-polyprenyl)benzene-1,4-diol. S-Adenosyl-L-methionine + 2-Methoxy-6-all-trans-polyprenyl-1,4-benzoquinol <=> S-Adenosyl-L-homocysteine + 5-Methoxy-2-methyl-3-(all-trans-polyprenyl)benzene-1,4-diol (R09737, EC 2.1.1.201). Catalysed by demethylmenaquinone methyltransferase / 2-methoxy-6-polyprenyl-1,4-benzoquinol methylase: ubiE (R1T41_09185).

This pathway is Biosynthesis of secondary metabolites - Thalassospira lucentensis.
KEGG pathway tlu01110
Class: Pathway map
